One subsystem of SRR9274826.asm1 (Gibbons-Lab/2021_microbiome_course_data), a genome-scale metabolic model of an organism or community that the file does not name: 3 reactions and 2 genes.
The model file names no subsystems; reactions are grouped by the subsystem or pathway that their identifiers have in BiGG, VMH, KEGG or MetaCyc, so a group may be only a fragment of its pathway.

1. Galactose-6-phosphate isomerase
   D-Galactose 6-phosphate <-> D-Tagatose 6-phosphate  (cytosol)

2. Galactose 1 phosphate uridylyltransferase, EC 2.7.7.10, 2.7.7.64
   Alpha-D-Galactose 1-phosphate + H+ + UTP <-> Diphosphate + UDPgalactose  (cytosol)
   Genes: k141_47_93

3. Raffinose galactohydrolase, EC 3.2.1.22
   H2O + Raffinose -> D-Galactose + Sucrose  (cytosol)
   Genes: k141_0_17

Genes: k141_47_93, k141_0_17

Subsystem: Galactose metabolism